AGORA2 Bifidobacterium longum subsp longum 44B: Vitamin B6 metabolism
Organism: Bifidobacterium longum subsp longum 44B
8 reactions and 12 genes.

1. Erythrose 4-phosphate dehydrogenase (E4PD), EC 1.2.1.72
   D-Erythrose 4-phosphate + Water + Nicotinamide adenine dinucleotide <=> 4-Phospho-D-erythronate + 2 proton + Nicotinamide adenine dinucleotide - reduced  (cytosol)
   Genes: 1161743.3.1049.peg

2. Erythronate 4-phosphate (4per) dehydrogenase (PERD), EC 1.1.1.290
   4-Phospho-D-erythronate + Nicotinamide adenine dinucleotide <=> proton + Nicotinamide adenine dinucleotide - reduced + 2-Oxo-3-hydroxy-4-phosphobutanoate  (cytosol)
   Genes: 1161743.3.1548_4.peg or 1161743.3.619_4.peg

3. O-Phospho-4-hydroxy-L-threonine:2-oxoglutarate aminotransferase (OHPBAT), EC 2.6.1.52
   L-glutamate + 2-Oxo-3-hydroxy-4-phosphobutanoate <=> 2-Oxoglutarate + O-Phospho-4-hydroxy-L-threonine  (cytosol)
   Genes: 1161743.3.1619.peg

4. 4-Hydroxy-L-threonine synthase (4HTHRS), EC 4.2.3.1
   Water + O-Phospho-4-hydroxy-L-threonine => 4-Hydroxy-L-threonine + hydrogenphosphate  (cytosol)
   Genes: WP_050491725.1 or HMPREF1312_RS01765

5. Pyridoxine biosynthesis glutamine amidotransferase (PLPS), EC 2.4.2.-
   Glyceraldehyde 3-phosphate + L-glutamine + D-ribulose 5-phosphate(2-) => L-glutamate + 3 Water + proton + hydrogenphosphate + Pyridoxal 5-phosphate  (cytosol)
   Genes: HMPREF1312_RS07995 or HMPREF1312_RS07990

6. Pyridoxamine Kinase (PYDAMK), EC 2.7.1.35
   ATP + Pyridoxamine => ADP + proton + Pyridoxamine 5-phosphate  (cytosol)
   Genes: HMPREF1312_RS06450 or (HMPREF1312_RS01905 or WP_007058798.1)

7. Pyridoxal Kinase (PYDXK), EC 2.7.1.35
   ATP + Pyridoxal => ADP + proton + Pyridoxal 5-phosphate  (cytosol)
   Genes: 1161743.3.832_11.peg

8. Pyridoxine Kinase (PYDXNK), EC 2.7.1.35
   ATP + Pyridoxine => ADP + proton + Pyridoxine 5-phosphate  (cytosol)
   Genes: HMPREF1312_RS06450 or (WP_007058798.1 or HMPREF1312_RS01905)